# Bacterial chemotaxis - Arthrobacter alpinus R3.8
KEGG pathway aaq02030
Organism: Arthrobacter alpinus R3.8 (Prokaryotes > Bacteria > Actinomycetota > Arthrobacter)
Derived from the reference map by orthology, which does not show that the pathway is active here.
Class: Cellular Processes > Cell motility

[Interactions and regulation (reference wiring, genes placed by orthology)]
The complex of AOC05_15920 [fliN] + AOC05_15915 [fliM] + AOC05_15865 [fliG] acts indirectly on the complex of AOC05_15905 [motA] + AOC05_15910 [motB].
D-Ribose activates AOC05_18380 [rbsB]/AOC05_00835 [rbsB].

[Genes]
AOC05_18380: LacI family transcriptional regulator [K10439]
AOC05_00835: hypothetical protein [K10439]
AOC05_15865: flagellar motor switch protein FliG [K02410]
AOC05_15915: hypothetical protein [K02416]
AOC05_15920: hypothetical protein [K02417]
AOC05_15905: flagellar motor protein MotA [K02556]
AOC05_15910: flagellar motor protein MotB [K02557]
